One subsystem of L_acidophilus_NCFM (cumbof/muODE), a genome-scale metabolic model of an organism or community that the file does not name: 5 reactions and 2 genes.

1. Benzaldehyde:NAD+ oxidoreductase, EC 1.2.1.29
   H2O + NAD + Benzaldehyde ⇌ 2 H+ + NADH + Benzoate  (cytosol)

2. Gentisate aldehyde:NAD+ oxidoreductase, EC 1.2.1.29
   H2O + NAD + Gentisate aldehyde ⇌ 2 H+ + NADH + Gentisate  (cytosol)

3. 4-Hydroxyphenylacetaldehyde:NAD+ oxidoreductase, EC 1.2.1.29
   H2O + NAD + 4-Hydroxyphenylacetaldehyde ⇌ 2 H+ + NADH + 4-Hydroxyphenylacetate  (cytosol)

4. 3,4-Dihydroxyphenylacetaldehyde:NAD+ oxidoreductase, EC 1.2.1.3
   H2O + NAD + Protocatechuatealdehyde ⇌ 2 H+ + NADH + Homoprotocatechuate  (cytosol)
   Genes: NC_006814_3_1547 or NC_006814_3_443

5. p-cumic aldehyde:NAD+ oxidoreductase, EC 1.2.1.29
   H2O + NAD + Cuminaldehyde ⇌ 2 H+ + NADH + p-Cumate  (cytosol)

Genes: NC_006814_3_1547, NC_006814_3_443

Subsystem: p-cymene degradation to p-cumate